One subsystem of AGORA2 Streptococcus pneumoniae NorthCarolina6A 23, a genome-scale metabolic model of Streptococcus pneumoniae NorthCarolina6A 23, version 2.01: 11 reactions and 9 genes.

1. 3,4-Dihydroxy-2-butanone-4-phosphate synthase, EC 4.1.99.12
   D-ribulose 5-phosphate(2-) -> 3,4-dihydroxy-2-butanone 4-phosphate + Formate + proton  (cytosol)
   Genes: 760887.3.227_6.peg

2. riboflavin synthase, EC 2.5.1.9
   4-(1-D-Ribitylamino)-5-aminouracil + 3,4-dihydroxy-2-butanone 4-phosphate -> 6,7-Dimethyl-8-(1-D-ribityl)lumazine + 2 Water + hydrogenphosphate  (cytosol)
   Genes: 760887.3.226_8.peg

3. riboflavin synthase, EC 2.5.1.9
   2 6,7-Dimethyl-8-(1-D-ribityl)lumazine -> 4-(1-D-Ribitylamino)-5-aminouracil + Riboflavin  (cytosol)
   Genes: 760887.3.228_10.peg

4. Riboflavin Kinase, EC 2.7.1.26
   ATP + Riboflavin -> ADP + FMN + proton  (cytosol)
   Genes: 760887.3.1155_17_19.peg

5. FMN Adenylyltransferase, EC 2.7.7.2
   ATP + FMN + proton -> Flavin adenine dinucleotide oxidized + Diphosphate  (cytosol)
   Genes: 760887.3.1155_17_19.peg

6. diaminohydroxyphosphoribosylaminopryrimidine deaminase (25drapp), EC 3.5.4.26
   2,5-Diamino-6-(ribosylamino)-4-(3H)-pyrimidinone 5-phosphate + Water + proton -> 5-Amino-6-(5-phosphoribosylamino)uracil + Ammonium  (cytosol)
   Genes: 760887.3.229_2_5.peg

7. 5-amino-6-(5-phosphoribosylamino)uracil reductase, EC 1.1.1.193
   5-Amino-6-(5-phosphoribosylamino)uracil + proton + Nicotinamide adenine dinucleotide phosphate - reduced -> 5-Amino-6-(5-phosphoribitylamino)uracil + Nicotinamide adenine dinucleotide phosphate  (cytosol)
   Genes: 760887.3.229_2_5.peg

8. Ferroxidase, EC 1.16.3.1
   4 Fe2+ + 4 proton + O2 -> 4 Fe3+ + 2 Water  (cytosol)
   Genes: SPAR146_RS11015

9. GTP cyclohydrolase II, EC 3.5.4.25
   GTP + 3 Water -> 2,5-Diamino-6-hydroxy-4-(5-phosphoribosylamino)-pyrimidine + Formate + 2 proton + Diphosphate  (cytosol)
   Genes: 760887.3.227_6.peg

10. diaminohydroxyphosphoribosylaminopyrimidine deaminase, EC 3.5.4.26
   2,5-Diamino-6-hydroxy-4-(5-phosphoribosylamino)-pyrimidine + Water + proton -> 5-Amino-6-(5-phosphoribosylamino)uracil + Ammonium  (cytosol)
   Genes: SPAR146_RS04650 and SPAR146_RS04650

11. GTP diphosphokinase, EC 2.7.6.5
   ATP + GTP -> AMP + Guanosine 3-diphosphate 5-triphosphate + proton  (cytosol)
   Genes: SPAR146_RS11310 or SPAR146_RS08940

Genes: 760887.3.229_2_5.peg, 760887.3.227_6.peg, SPAR146_RS04650, SPAR146_RS11015, 760887.3.1155_17_19.peg, SPAR146_RS11310, SPAR146_RS08940, 760887.3.226_8.peg, 760887.3.228_10.peg

Subsystem: Vitamin B2 metabolism